scoGEM_before_transporter_addition (Sco-GEM): Chlorocyclohexane and chlorobenzene degradation
Organism: Streptomyces coelicolor A3(2)
3 reactions and 8 genes.
The model file names no subsystems; reactions are grouped by the subsystem or pathway that their identifiers have in BiGG, VMH, KEGG or MetaCyc, so a group may be only a fragment of its pathway.

1. 2,4-dichlorophenol 6-monooxygenase;2,4-dichlorophenol monooxygenase (24DCLPMO), EC 1.14.13.20
   2,4-dichlorophenol + H+ + NADPH + O2 => 3,5-dichlorocatechol + H2O + NADP+  (cytoplasm)
   Genes: SCO5321

2. chloroacetate dehalogenase (CLADHAL), EC 3.8.1.3
   chloroacetate + H2O => Chloride + Glycolate + H+  (cytoplasm)
   Genes: SCO0404 or SCO0899 or SCO1097 or SCO3446 or SCO7205 or SCO7440

3. 2,5-dichloro-2,5-cyclohexadiene-1,4-diol dehydrogenase (DCYCHEX)
   2,5-dichloro-2,5-cyclohexadiene-1,4-diol + NAD+ <=> 2,5-dichloro-p-quinol + H+ + NADH  (cytoplasm)
   Genes: SCO4169

Genes: SCO5321, SCO0404, SCO0899, SCO1097, SCO3446, SCO7205, SCO7440, SCO4169